A KEGG organism pathway
Organism: Brucella suis bv. 2 Bs364CITA (Prokaryotes > Bacteria > Alphaproteobacteria > Brucella) (part 8 of 8)
The steps and any description are KEGG's general ones. This genome's genes are matched to them by orthology.

[Further reactions]
- N-Acetyl-D-glucosamine 6-phosphate <=> D-Glucosamine 6-phosphate. N-Acetyl-D-glucosamine 6-phosphate + H2O <=> D-Glucosamine 6-phosphate + Acetate (R02059, EC 3.5.1.25). Catalysed by N-acetylglucosamine-6-phosphate deacetylase: nagA (BSSP2_II0866).
- N-Acetyl-D-glucosamine 6-phosphate <=> N-Acetyl-D-mannosamine 6-phosphate (R02087, EC 5.1.3.9). Catalysed by N-acetylmannosamine-6-phosphate 2-epimerase / N-acetylmannosamine kinase: BSSP2_II0370.
- Taurocholate <=> Cholic acid. Taurocholate + H2O <=> Cholic acid + Taurine (R02797, EC 3.5.1.24). Catalysed by choloylglycine hydrolase: BSSP2_I1489.
- Glycocholate <=> Cholic acid. Glycocholate + H2O <=> Cholic acid + Glycine (R05835, EC 3.5.1.24). Catalysed by choloylglycine hydrolase: BSSP2_I1489.
- CDP-diacylglycerol <=> Phosphatidylglycerophosphate. CDP-diacylglycerol + sn-Glycerol 3-phosphate <=> CMP + Phosphatidylglycerophosphate (R01801, EC 2.7.8.5). Catalysed by CDP-diacylglycerol---glycerol-3-phosphate 3-phosphatidyltransferase: BSSP2_I0706.
- Cardiolipin <=> Phosphatidylglycerol. 2 Phosphatidylglycerol <=> Cardiolipin + Glycerol (R07390, EC 2.7.8.-). Catalysed by cardiolipin synthase A/B: BSSP2_II1022.
- D-Glucose 6-phosphate <=> D-Glucose. ATP + D-Glucose <=> ADP + D-Glucose 6-phosphate (R00299, EC 2.7.1.2). Catalysed by glucokinase: glk.
- D-Glucose 6-phosphate <=> D-Fructose 6-phosphate (R00771, EC 5.3.1.9). Catalysed by glucose-6-phosphate isomerase: BSSP2_I0303.
- D-Ornithine <=> 5-Amino-2-oxopentanoic acid. D-Ornithine + 2-Oxo acid <=> 5-Amino-2-oxopentanoic acid + D-Amino acid (R02459, EC 2.6.1.21). Catalysed by D-alanine transaminase: BSSP2_II0890.
- Cys-Gly <=> Glycine + L-Cysteine. Cys-Gly + H2O <=> L-Cysteine + Glycine (R00899, EC 3.4.11.1, 3.4.11.2). Catalysed by leucyl aminopeptidase: pepA (BSSP2_I0697), pepB (BSSP2_I1985); aminopeptidase N: BSSP2_I0629.
- Glutathione <=> R-S-Glutathione. RX + Glutathione <=> Halide + R-S-Glutathione (R03522, EC 2.5.1.18). Catalysed by glutathione S-transferase: BSSP2_I0711, BSSP2_I0966, BSSP2_I1515, BSSP2_II0964, BSSP2_II1006.
- R-S-Cysteinylglycine <=> S-Substituted L-cysteine. R-S-Cysteinylglycine + H2O <=> S-Substituted L-cysteine + Glycine (R04951, EC 3.4.11.1, 3.4.11.2). Catalysed by leucyl aminopeptidase: pepA, pepB; aminopeptidase N: BSSP2_I0629.
- Glutathione disulfide <=> Glutathione. 2 Glutathione + NADP+ <=> Glutathione disulfide + NADPH + H+ (R00115, EC 1.8.1.7). Catalysed by glutathione reductase (NADPH): gor (BSSP2_I1026).
- Glutathione <=> 5-Oxoproline + Cys-Gly. Glutathione <=> Cys-Gly + 5-Oxoproline (R11861, EC 4.3.2.7). Catalysed by glutathione-specific gamma-glutamylcyclotransferase: BSSP2_I1796.
- Glutathione disulfide <=> Glutathione. 2 Glutathione + ROOH <=> Glutathione disulfide + H2O + ROH (R12578, EC 1.11.1.27). Catalysed by glutaredoxin/glutathione-dependent peroxiredoxin: BSSP2_I0491.
- L-Fuculose 1-phosphate <=> Glycerone phosphate. L-Fuculose 1-phosphate <=> Glycerone phosphate + (S)-Lactaldehyde (R02262, EC 4.1.2.17). Catalysed by L-fuculose-phosphate aldolase: BSSP2_II1078.
- Nitroalkane <=> Nitrite. Ethylnitronate + Oxygen + Reduced FMN <=> Acetaldehyde + Nitrite + FMN + H2O (R00025, EC 1.13.12.16). Catalysed by nitronate monooxygenase: BSSP2_II0785.
- Peptide <=> L-Proline. Peptide + H2O <=> L-Proline + Peptide (R00135, EC 3.4.11.5). Catalysed by proline iminopeptidase: pip (BSSP2_I0332).
- 4-Hydroxy-2-oxoglutarate <=> Glyoxylate. 4-Hydroxy-2-oxoglutarate <=> Pyruvate + Glyoxylate (R00470, EC 4.1.3.42). Catalysed by 2-dehydro-3-deoxyphosphogluconate aldolase / (4S)-4-hydroxy-2-oxoglutarate aldolase: eda.
- L-Asparagine <=> L-Aspartate. L-Asparagine + H2O <=> L-Aspartate + Ammonia (R00485, EC 3.5.1.1). Catalysed by L-asparaginase: ansA (BSSP2_I1765), BSSP2_I1767.
- ITP <=> IMP. ITP + H2O <=> IMP + Diphosphate (R00720, EC 3.6.1.66). Catalysed by XTP/dITP diphosphohydrolase: BSSP2_I0173; nucleoside triphosphate diphosphatase: BSSP2_I1085, BSSP2_I1086.
- ITP <=> IDP. ATP + IDP <=> ADP + ITP (R00722, EC 2.7.4.6). Catalysed by nucleoside-diphosphate kinase: ndk.
- Ethanol <=> Acetaldehyde. Ethanol + NAD+ <=> Acetaldehyde + NADH + H+ (R00754, EC 1.1.1.1). Catalysed by alcohol dehydrogenase: BSSP2_I0860, BSSP2_II0686; S-(hydroxymethyl)glutathione dehydrogenase / alcohol dehydrogenase: BSSP2_I0128; alcohol dehydrogenase, propanol-preferring: BSSP2_I0200, BSSP2_I1079.
- D-Ribose <=> D-Ribose 5-phosphate. ATP + D-Ribose <=> ADP + D-Ribose 5-phosphate (R01051, EC 2.7.1.15). Catalysed by ribokinase: rbsK (BSSP2_II1410).
- O-Acetyl-L-homoserine <=> L-Homocysteine. O-Acetyl-L-homoserine + Hydrogen sulfide <=> L-Homocysteine + Acetate (R01287, EC 2.5.1.49). Catalysed by O-acetylhomoserine (thiol)-lyase: BSSP2_I0804.
- Acyl-[acyl-carrier protein] <=> trans-2,3-Dehydroacyl-[acyl-carrier protein]. Acyl-[acyl-carrier protein] + NADP+ <=> trans-2,3-Dehydroacyl-[acyl-carrier protein] + NADPH + H+ (R01404, EC 1.3.1.10). Catalysed by enoyl-[acyl-carrier protein] reductase I: fabI-1, fabI-2.
- D-Xylonate <=> 2-Dehydro-3-deoxy-D-xylonate. D-Xylonate <=> 2-Dehydro-3-deoxy-D-xylonate + H2O (R02429, EC 4.2.1.82). Catalysed by xylonate dehydratase: BSSP2_II0897.
- D-Xylose <=> D-Xylulose (R01432, EC 5.3.1.5). Catalysed by xylose isomerase: BSSP2_I0557.
- Cob(I)alamin <=> Cobamide coenzyme. ATP + Cob(I)alamin <=> Triphosphate + Cobamide coenzyme (R01492, EC 2.5.1.17). Catalysed by cob(I)alamin adenosyltransferase: BSSP2_I1781; cob(I)alamin adenosyltransferase: BSSP2_I1331.
- Deoxycytidine <=> dCMP. dCMP + H2O <=> Deoxycytidine + Orthophosphate (R01664, EC 3.1.3.5, 3.1.3.89). Catalysed by 5'/3'-nucleotidase: surE; 5'-nucleotidase: BSSP2_I0675.
- Pyridoxal <=> Pyridoxamine. Pyridoxamine + H2O + Oxygen <=> Pyridoxal + Ammonia + Hydrogen peroxide (R01710, EC 1.4.3.5). Catalysed by pyridoxamine 5'-phosphate oxidase: BSSP2_I0431.
- Pyridoxal <=> Pyridoxine. Pyridoxine + Oxygen <=> Pyridoxal + Hydrogen peroxide (R01711, EC 1.4.3.5). Catalysed by pyridoxamine 5'-phosphate oxidase: BSSP2_I0431.
- (R)-S-Lactoylglutathione <=> (R)-Lactate. (R)-S-Lactoylglutathione + H2O <=> Glutathione + (R)-Lactate (R01736, EC 3.1.2.6). Catalysed by hydroxyacylglutathione hydrolase: BSSP2_I1537, BSSP2_I1742.
- O-Acetyl-L-homoserine <=> L-Homoserine. Acetyl-CoA + L-Homoserine <=> CoA + O-Acetyl-L-homoserine (R01776, EC 2.3.1.31). Catalysed by homoserine O-succinyltransferase/O-acetyltransferase: metA.
- D-Glucosamine <=> D-Glucosamine 6-phosphate. ATP + D-Glucosamine <=> ADP + D-Glucosamine 6-phosphate (R01961, EC 2.7.1.8). Catalysed by glucosamine kinase: BSSP2_II0477, BSSP2_II1311.
- O-Acetyl-L-homoserine <=> L-Homocysteine. O-Acetyl-L-homoserine + Thiosulfate + Thioredoxin + H+ <=> L-Homocysteine + Sulfite + Thioredoxin disulfide + Acetate (R02026). Catalysed by O-acetylhomoserine (thiol)-lyase: BSSP2_I0804.
- Imidazole-4-acetaldehyde <=> Imidazole-4-acetate. Imidazole-4-acetaldehyde + NAD+ + H2O <=> Imidazole-4-acetate + NADH + H+ (R04065, EC 1.2.1.3). Catalysed by aldehyde dehydrogenase (NAD+): BSSP2_II0623, BSSP2_II0978.
- Mannitol <=> D-Mannitol 1-phosphate. D-Mannitol 1-phosphate + H2O <=> Mannitol + Orthophosphate (R02167, EC 3.1.3.22). Catalysed by mannitol-1-/sugar-/sorbitol-6-phosphatase: BSSP2_I0870.
- Nicotinamide-beta-riboside <=> Nicotinamide D-ribonucleotide. Nicotinamide D-ribonucleotide + H2O <=> Nicotinamide-beta-riboside + Orthophosphate (R02323, EC 3.1.3.5). Catalysed by 5'/3'-nucleotidase: surE.
- Nicotinamide D-ribonucleotide <=> NAD+. NAD+ + H2O <=> AMP + Nicotinamide D-ribonucleotide (R00103, EC 3.6.1.22, 3.6.1.9). Catalysed by NAD+ diphosphatase: BSSP2_I0031; nucleoside triphosphate diphosphatase: BSSP2_I1085, BSSP2_I1086.
- Nicotinamide D-ribonucleotide <=> NAD+. ATP + Nicotinamide D-ribonucleotide <=> Diphosphate + NAD+ (R00137, EC 2.7.7.18). Catalysed by nicotinate-nucleotide adenylyltransferase: BSSP2_II1285.
- Nicotinamide D-ribonucleotide <=> Nicotinate D-ribonucleotide. Nicotinamide D-ribonucleotide + H2O <=> Nicotinate D-ribonucleotide + Ammonia (R02322, EC 3.5.1.42). Catalysed by nicotinamide-nucleotide amidase: C-terminal domain of CinA type S (BSSP2_I1141).
- Deoxyuridine <=> dUMP. dUMP + H2O <=> Deoxyuridine + Orthophosphate (R02102, EC 3.1.3.5, 3.1.3.89). Catalysed by 5'/3'-nucleotidase: surE; 5'-nucleotidase: BSSP2_I0675.
- (R)-Lactaldehyde <=> Methylglyoxal. (R)-Lactaldehyde + NAD+ <=> Methylglyoxal + NADH + H+ (R02527, EC 1.1.1.79). Catalysed by glyoxylate/hydroxypyruvate reductase: BSSP2_I1996.
- (R)-S-Lactoylglutathione <=> Methylglyoxal. (R)-S-Lactoylglutathione <=> Glutathione + Methylglyoxal (R02530, EC 4.4.1.5). Catalysed by lactoylglutathione lyase: BSSP2_I0051, BSSP2_I1290.
- beta-D-Fructose 6-phosphate <=> alpha-D-Glucose 6-phosphate. alpha-D-Glucose 6-phosphate <=> beta-D-Fructose 6-phosphate (R02740, EC 5.3.1.9). Catalysed by glucose-6-phosphate isomerase: BSSP2_I0303.
- 2-Deoxy-D-ribose 5-phosphate <=> Deoxyribose. 2-Deoxy-D-ribose 5-phosphate + ADP <=> Deoxyribose + ATP (R02750, EC 2.7.1.15). Catalysed by ribokinase: rbsK.
- 3-Oxoacyl-[acyl-carrier protein] <=> (3R)-3-Hydroxyacyl-[acyl-carrier protein]. (3R)-3-Hydroxyacyl-[acyl-carrier protein] + NADP+ <=> 3-Oxoacyl-[acyl-carrier protein] + NADPH + H+ (R02767, EC 1.1.1.100). Catalysed by 3-oxoacyl-[acyl-carrier protein] reductase: fabG, BSSP2_II0355, BSSP2_II0727, BSSP2_II0977, BSSP2_II1436.
- (3R)-3-Hydroxyacyl-[acyl-carrier protein] <=> trans-2,3-Dehydroacyl-[acyl-carrier protein]. (3R)-3-Hydroxyacyl-[acyl-carrier protein] <=> trans-2,3-Dehydroacyl-[acyl-carrier protein] + H2O (R10208, EC 4.2.1.59). Catalysed by 3-hydroxyacyl-[acyl-carrier protein] dehydratase / trans-2-decenoyl-[acyl-carrier protein] isomerase: fabA; 3-hydroxyacyl-[acyl-carrier-protein] dehydratase: fabZ.
- UDP-N-acetylmuramoyl-L-alanine <=> UDP-N-acetylmuramoyl-L-alanyl-D-glutamate. ATP + UDP-N-acetylmuramoyl-L-alanine + D-Glutamate <=> ADP + Orthophosphate + UDP-N-acetylmuramoyl-L-alanyl-D-glutamate (R02783, EC 6.3.2.9). Catalysed by UDP-N-acetylmuramoylalanine--D-glutamate ligase: murD (BSSP2_I1454).
- UDP-N-acetylmuramoyl-L-alanyl-gamma-D-glutamyl-L-lysine <=> UDPMurNAc(oyl-L-Ala-D-gamma-Glu-L-Lys-D-Ala-D-Ala). ATP + UDP-N-acetylmuramoyl-L-alanyl-gamma-D-glutamyl-L-lysine + D-Alanyl-D-alanine <=> ADP + Orthophosphate + UDPMurNAc(oyl-L-Ala-D-gamma-Glu-L-Lys-D-Ala-D-Ala) (R04573, EC 6.3.2.10). Catalysed by UDP-N-acetylmuramoyl-tripeptide--D-alanyl-D-alanine ligase: murF.
- UDPMurNAc(oyl-L-Ala-D-gamma-Glu-L-Lys-D-Ala-D-Ala) <=> MurAc(oyl-L-Ala-D-gamma-Glu-L-Lys-D-Ala-D-Ala)-diphospho-undecaprenol. UDPMurNAc(oyl-L-Ala-D-gamma-Glu-L-Lys-D-Ala-D-Ala) + di-trans,poly-cis-Undecaprenyl phosphate <=> UMP + MurAc(oyl-L-Ala-D-gamma-Glu-L-Lys-D-Ala-D-Ala)-diphospho-undecaprenol (R05629, EC 2.7.8.13). Catalysed by phospho-N-acetylmuramoyl-pentapeptide-transferase: BSSP2_I1455.
- MurAc(oyl-L-Ala-D-gamma-Glu-L-Lys-D-Ala-D-Ala)-diphospho-undecaprenol <=> Undecaprenyl-diphospho-N-acetylmuramoyl-(N-acetylglucosamine)-L-alanyl-gamma-D-glutamyl-L-lysyl-D-alanyl-D-alanine. MurAc(oyl-L-Ala-D-gamma-Glu-L-Lys-D-Ala-D-Ala)-diphospho-undecaprenol + UDP-N-acetyl-alpha-D-glucosamine <=> Undecaprenyl-diphospho-N-acetylmuramoyl-(N-acetylglucosamine)-L-alanyl-gamma-D-glutamyl-L-lysyl-D-alanyl-D-alanine + UDP (R05662, EC 2.4.1.227). Catalysed by UDP-N-acetylglucosamine--N-acetylmuramyl-(pentapeptide) pyrophosphoryl-undecaprenol N-acetylglucosamine transferase: murG.
- XTP <=> Xanthosine 5'-phosphate. XTP + H2O <=> Xanthosine 5'-phosphate + Diphosphate (R02720, EC 3.6.1.66). Catalysed by XTP/dITP diphosphohydrolase: BSSP2_I0173.
- Pantetheine <=> Pantetheine 4'-phosphate. ATP + Pantetheine <=> ADP + Pantetheine 4'-phosphate (R02971, EC 2.7.1.33). Catalysed by type I pantothenate kinase: BSSP2_I1891.
- UDP-N-acetylmuramoyl-L-alanine <=> UDP-N-acetylmuramate. ATP + UDP-N-acetylmuramate + L-Alanine <=> ADP + Orthophosphate + UDP-N-acetylmuramoyl-L-alanine (R03193, EC 6.3.2.8). Catalysed by UDP-N-acetylmuramate--alanine ligase: BSSP2_I1451.
- 4-Trimethylammoniobutanal <=> 4-Trimethylammoniobutanoate. 4-Trimethylammoniobutanal + NAD+ + H2O <=> 4-Trimethylammoniobutanoate + NADH + H+ (R03283, EC 1.2.1.3). Catalysed by aldehyde dehydrogenase (NAD+): BSSP2_II0623, BSSP2_II0978.
- 2',3'-Cyclic AMP <=> 3'-AMP. 2',3'-Cyclic AMP + H2O <=> 3'-AMP (R03537, EC 3.1.4.16). Catalysed by 2',3'-cyclic-nucleotide 2'-phosphodiesterase: BSSP2_II1168.
- 3'-AMP <=> Adenosine. 3'-AMP + H2O <=> Adenosine + Orthophosphate (R01562, EC 3.1.3.6). Catalysed by 5'/3'-nucleotidase: surE.
- 2',3'-Cyclic UMP <=> 3'-UMP. 2',3'-Cyclic UMP + H2O <=> 3'-UMP (R03538, EC 3.1.4.16). Catalysed by 2',3'-cyclic-nucleotide 2'-phosphodiesterase: BSSP2_II1168.
- 3'-UMP <=> Uridine. 3'-UMP + H2O <=> Uridine + Orthophosphate (R01877, EC 3.1.3.6). Catalysed by 5'/3'-nucleotidase: surE.
- Carbamate <=> Carbamoyl phosphate. ATP + Carbamate <=> ADP + Carbamoyl phosphate (R01395, EC 6.3.5.5). Catalysed by carbamoyl-phosphate synthase large subunit: carB; carbamoyl-phosphate synthase small subunit: carA.
- L-Selenocysteine <=> L-Alanine + Hydrogen selenide. L-Selenocysteine + Reduced acceptor <=> Hydrogen selenide + L-Alanine + Acceptor (R03599, EC 4.4.1.16). Catalysed by cysteine desulfurase / selenocysteine lyase: BSSP2_I0949.
- 2-Dehydro-3-deoxy-L-fuconate <=> L-Fuconate. L-Fuconate <=> 2-Dehydro-3-deoxy-L-fuconate + H2O (R03688, EC 4.2.1.68). Catalysed by L-fuconate dehydratase: BSSP2_I0239.
- Phylloquinone <=> Phylloquinol. Phylloquinone + NADH + H+ <=> Phylloquinol + NAD+ (R03816, EC 1.6.5.2). Catalysed by NAD(P)H dehydrogenase (quinone): wrbA.
- Glutaminyl-tRNA <=> L-Glutamyl-tRNA(Gln). Glutaminyl-tRNA + L-Glutamate + Orthophosphate + ADP <=> L-Glutamyl-tRNA(Gln) + L-Glutamine + ATP + H2O (R03905, EC 6.3.5.7). Catalysed by aspartyl-tRNA(Asn)/glutamyl-tRNA(Gln) amidotransferase subunit A: BSSP2_I0583, gatA (BSSP2_II0558), BSSP2_II0971; aspartyl-tRNA(Asn)/glutamyl-tRNA(Gln) amidotransferase subunit B: BSSP2_I0911; aspartyl-tRNA(Asn)/glutamyl-tRNA(Gln) amidotransferase subunit C: BSSP2_II0559.
- 2',3'-Cyclic CMP <=> 3'-CMP. 2',3'-Cyclic CMP + H2O <=> 3'-CMP (R03929, EC 3.1.4.16). Catalysed by 2',3'-cyclic-nucleotide 2'-phosphodiesterase: BSSP2_II1168.
- 3'-CMP <=> Cytidine. 3'-CMP + H2O <=> Cytidine + Orthophosphate (R02370, EC 3.1.3.6). Catalysed by 5'/3'-nucleotidase: surE.
- 3-Hydroxyisovaleryl-CoA <=> 3-Methylcrotonyl-CoA. 3-Hydroxyisovaleryl-CoA <=> 3-Methylcrotonyl-CoA + H2O (R04137, EC 4.2.1.17). Catalysed by enoyl-CoA hydratase: BSSP2_I1989, BSSP2_II0188, BSSP2_II1051; 3-hydroxyacyl-CoA dehydrogenase / enoyl-CoA hydratase / 3-hydroxybutyryl-CoA epimerase: BSSP2_II0745.
- (2S,3S)-3-Hydroxy-2-methylbutanoyl-CoA <=> 2-Methylacetoacetyl-CoA. (2S,3S)-3-Hydroxy-2-methylbutanoyl-CoA + NAD+ <=> 2-Methylacetoacetyl-CoA + NADH + H+ (R04203, EC 1.1.1.35). Catalysed by 3-hydroxyacyl-CoA dehydrogenase / enoyl-CoA hydratase / 3-hydroxybutyryl-CoA epimerase: BSSP2_II0745.
- (2S,3S)-3-Hydroxy-2-methylbutanoyl-CoA <=> 2-Methylbut-2-enoyl-CoA. (2S,3S)-3-Hydroxy-2-methylbutanoyl-CoA <=> 2-Methylbut-2-enoyl-CoA + H2O (R04204, EC 4.2.1.17). Catalysed by enoyl-CoA hydratase: BSSP2_I1989, BSSP2_II0188, BSSP2_II1051; 3-hydroxyacyl-CoA dehydrogenase / enoyl-CoA hydratase / 3-hydroxybutyryl-CoA epimerase: BSSP2_II0745.
- 2-Methylbut-2-enoyl-CoA <=> (S)-2-Methylbutanoyl-CoA. (S)-2-Methylbutanoyl-CoA + Acceptor <=> 2-Methylbut-2-enoyl-CoA + Reduced acceptor (R03172, EC 1.3.8.1, 1.3.8.7). Catalysed by butyryl-CoA dehydrogenase: BSSP2_II0410; acyl-CoA dehydrogenase: BSSP2_II0751.
- trans-3-Hydroxy-L-proline <=> 1-Pyrroline-2-carboxylate. trans-3-Hydroxy-L-proline <=> 1-Pyrroline-2-carboxylate + H2O (R04374, EC 4.2.1.77). Catalysed by trans-L-3-hydroxyproline dehydratase: BSSP2_I0357.
- Phenylpropanoate <=> cis-3-(Carboxy-ethyl)-3,5-cyclo-hexadiene-1,2-diol. Phenylpropanoate + Oxygen + NADH + H+ <=> cis-3-(Carboxy-ethyl)-3,5-cyclo-hexadiene-1,2-diol + NAD+ (R06782, EC 1.14.12.19). Catalysed by 3-phenylpropionate/trans-cinnamate dioxygenase ferredoxin reductase component: BSSP2_II0681.
- 5-Hydroxyindoleacetaldehyde <=> 5-Hydroxyindoleacetate. 5-Hydroxyindoleacetaldehyde + NAD+ + H2O <=> 5-Hydroxyindoleacetate + H+ + NADH (R04903, EC 1.2.1.3). Catalysed by aldehyde dehydrogenase (NAD+): BSSP2_II0623, BSSP2_II0978.
- L-Selenocystathionine <=> Selenohomocysteine. L-Selenocystathionine + H2O <=> Selenohomocysteine + Ammonia + Pyruvate (R04941, EC 4.4.1.13). Catalysed by cysteine-S-conjugate beta-lyase: metC.
- Selenohomocysteine <=> L-Selenomethionine. Selenohomocysteine + 5-Methyltetrahydropteroyltri-L-glutamate <=> L-Selenomethionine + Tetrahydropteroyltri-L-glutamate (R09365, EC 2.1.1.13). Catalysed by 5-methyltetrahydrofolate--homocysteine methyltransferase: metH.
- L-Selenomethionine <=> Methaneselenol. L-Selenomethionine + H2O <=> Methaneselenol + Ammonia + 2-Oxobutanoate (R04770, EC 4.4.1.11). Catalysed by methionine-gamma-lyase: BSSP2_I1771.
- L-Selenomethionine <=> Selenomethionyl-tRNA(Met). ATP + L-Selenomethionine + tRNA(Met) <=> AMP + Diphosphate + Selenomethionyl-tRNA(Met) (R04773, EC 6.1.1.10). Catalysed by methionyl-tRNA synthetase: metG (BSSP2_I1010).
- 2',3'-Cyclic GMP <=> Guanosine 3'-phosphate. 2',3'-Cyclic GMP + H2O <=> Guanosine 3'-phosphate (R05135, EC 3.1.4.16). Catalysed by 2',3'-cyclic-nucleotide 2'-phosphodiesterase: BSSP2_II1168.
- Guanosine 3'-phosphate <=> Guanosine. Guanosine 3'-phosphate + H2O <=> Guanosine + Orthophosphate (R02148, EC 3.1.3.6). Catalysed by 5'/3'-nucleotidase: surE.
- trans-3-Chloroacrylic acid <=> trans-3-Chloroallyl aldehyde. trans-3-Chloroallyl aldehyde + H2O <=> trans-3-Chloroacrylic acid + 2 H+ (R05237, EC 1.2.1.3). Catalysed by aldehyde dehydrogenase (NAD+): BSSP2_II0623, BSSP2_II0978.
- trans-3-Chloroallyl aldehyde <=> trans-3-Chloro-2-propene-1-ol. trans-3-Chloro-2-propene-1-ol + NAD+ <=> trans-3-Chloroallyl aldehyde + NADH + H+ (R05233, EC 1.1.1.1). Catalysed by alcohol dehydrogenase: BSSP2_I0860, BSSP2_II0686; S-(hydroxymethyl)glutathione dehydrogenase / alcohol dehydrogenase: BSSP2_I0128; alcohol dehydrogenase, propanol-preferring: BSSP2_I0200, BSSP2_I1079.
- cis-3-Chloroacrylic acid <=> cis-3-Chloroallyl aldehyde. cis-3-Chloroallyl aldehyde + H2O <=> cis-3-Chloroacrylic acid + 2 H+ (R05238, EC 1.2.1.3). Catalysed by aldehyde dehydrogenase (NAD+): BSSP2_II0623, BSSP2_II0978.
- cis-3-Chloroallyl aldehyde <=> cis-3-Chloro-2-propene-1-ol. cis-3-Chloro-2-propene-1-ol + NAD+ <=> cis-3-Chloroallyl aldehyde + NADH + H+ (R05234, EC 1.1.1.1). Catalysed by alcohol dehydrogenase: BSSP2_I0860, BSSP2_II0686; S-(hydroxymethyl)glutathione dehydrogenase / alcohol dehydrogenase: BSSP2_I0128; alcohol dehydrogenase, propanol-preferring: BSSP2_I0200, BSSP2_I1079.
- Chloroacetic acid <=> Chloroacetaldehyde. Chloroacetaldehyde + NAD+ + H2O <=> Chloroacetic acid + NADH + H+ (R05286, EC 1.2.1.3). Catalysed by aldehyde dehydrogenase (NAD+): BSSP2_II0623, BSSP2_II0978.
- Chloroacetic acid <=> Glycolate. Chloroacetic acid + H2O <=> Glycolate + Hydrochloric acid (R05287, EC 3.8.1.2). Catalysed by 2-haloacid dehalogenase: BSSP2_I0504, dehII (BSSP2_I0574).
- Adipyl-CoA <=> 5-Carboxy-2-pentenoyl-CoA. Adipyl-CoA + FAD <=> 5-Carboxy-2-pentenoyl-CoA + FADH2 (R06943, EC 1.3.99.-). Catalysed by acyl-CoA dehydrogenase: BSSP2_II0186, BSSP2_II1052.
- 4-Chlorocatechol <=> 5-Chloro-2-hydroxymuconic semialdehyde. 4-Chlorocatechol + Oxygen <=> 5-Chloro-2-hydroxymuconic semialdehyde (R05406, EC 1.13.11.2). Catalysed by catechol 2,3-dioxygenase: BSSP2_I0856.
- Cobalt-precorrin 3 <=> Cobalt-precorrin 4. Cobalt-precorrin 3 + S-Adenosyl-L-methionine <=> Cobalt-precorrin 4 + S-Adenosyl-L-homocysteine (R05809, EC 2.1.1.131). Catalysed by precorrin-3B C17-methyltransferase / cobalt-factor III methyltransferase: cobE; cobalt-precorrin 5A hydrolase / cobalt-factor III methyltransferase / precorrin-3B C17-methyltransferase: cobJ.
- L-Allothreonine <=> Glycine. L-Allothreonine <=> Glycine + Acetaldehyde (R06171, EC 4.1.2.48). Catalysed by threonine aldolase: BSSP2_II0020.
- 1D-chiro-Inositol <=> 1-Keto-D-chiro-inositol. 1D-chiro-Inositol + NAD+ <=> 1-Keto-D-chiro-inositol + NADH + H+ (R09951, EC 1.1.1.369). Catalysed by myo-inositol 2-dehydrogenase / D-chiro-inositol 1-dehydrogenase: BSSP2_II0661.
- 2-Dehydro-3-deoxy-L-fuconate <=> 2,4-Diketo-3-deoxy-L-fuconate. 2-Dehydro-3-deoxy-L-fuconate + NAD+ <=> 2,4-Diketo-3-deoxy-L-fuconate + NADH + H+ (R10690, EC 1.1.1.434). Catalysed by 2-dehydro-3-deoxy-L-fuconate 4-dehydrogenase: BSSP2_I0237.
- (S)-2-Aminobutanoate <=> 2-Oxobutanoate. (S)-2-Aminobutanoate + 2-Oxoglutarate <=> 2-Oxobutanoate + L-Glutamate (R10991, EC 2.6.1.42). Catalysed by branched-chain amino acid aminotransferase: BSSP2_II0619.
- (S)-2-Aminobutanoate <=> gamma-L-Glutamyl-L-2-aminobutyrate. ATP + L-Glutamate + (S)-2-Aminobutanoate <=> ADP + Orthophosphate + gamma-L-Glutamyl-L-2-aminobutyrate (R10993, EC 6.3.2.2). Catalysed by glutamate---cysteine ligase: BSSP2_II0712.
- gamma-L-Glutamyl-L-2-aminobutyrate <=> Ophthalmate. ATP + gamma-L-Glutamyl-L-2-aminobutyrate + Glycine <=> ADP + Orthophosphate + Ophthalmate (R10994, EC 6.3.2.3). Catalysed by glutathione synthase: gshB.
- H. pylori KDO2-lipid IVA <=> Stearoyl-KDO2-lipid IVA. Octadecanoyl-[acyl-carrier protein] + H. pylori KDO2-lipid IVA <=> Stearoyl-KDO2-lipid IVA + Acyl-carrier protein (R12193, EC 2.3.1.-). Catalysed by Kdo2-lipid IVA lauroyltransferase/acyltransferase: BSSP2_I0859.
- Acyl-[acyl-carrier protein] <=> Acyl phosphate. Acyl-[acyl-carrier protein] + Orthophosphate <=> Acyl phosphate + Acyl-carrier protein (R12240, EC 2.3.1.274). Catalysed by phosphate acyltransferase: plsX (BSSP2_I0782).
- Acyl-[acyl-carrier protein] + Malonyl-[acyl-carrier protein] <=> 3-Oxoacyl-[acyl-carrier protein] + CO2 + Acyl-carrier protein (R02768, EC 2.3.1.179, 2.3.1.41). Catalysed by 3-oxoacyl-[acyl-carrier-protein] synthase I: fabB; 3-oxoacyl-[acyl-carrier-protein] synthase II: BSSP2_I0474, tcmK, BSSP2_I0862.

[Other genes on the map]
- BSSP2_I0384: Cytochrome c oxidase subunit CcoN [K00404; EC 7.1.1.9]
- BSSP2_I0383: Cytochrome c oxidase subunit CcoO [K00405]
- BSSP2_I0381: Cytochrome c oxidase subunit CcoP [K00406]
- BSSP2_I0382: Cytochrome c oxidase subunit CcoQ [K00407]
- BSSP2_I1565: Ubiquinol-cytochrome C reductase iron-sulfur subunit [K00411; EC 7.1.1.8]
- petB (BSSP2_I1564): Ubiquinol--cytochrome c reductase, cytochrome B subunit [K00412]
- BSSP2_I1563: ubiquinol cytochrome C oxidoreductase, cytochrome C1 subunit [K00413]
- BSSP2_II0475: Membrane protein YbgT [K00424; EC 7.1.1.7]
- BSSP2_I0400: ATP synthase A chain [K02108]
- BSSP2_I0402: ATP synthase B' chain [K02109]
- atpF (BSSP2_I0403): ATP synthase B chain [K02109]
- BSSP2_I0401: ATP synthase C chain [K02110]
- atpA (BSSP2_II1241): ATP synthase alpha chain [K02111; EC 7.1.2.2, 7.2.2.1]
- BSSP2_II1239: ATP synthase beta chain [K02112; EC 7.1.2.2, 7.2.2.1]
- atpH (BSSP2_II1242): ATP synthase delta chain [K02113]
- atpC (BSSP2_II1238): ATP synthase epsilon chain [K02114]
- atpG (BSSP2_II1240): ATP synthase gamma chain [K02115]
- ctaG (BSSP2_I0484): Cytochrome oxidase biogenesis protein Cox11-CtaG, copper delivery to Cox1 [K02258]
- ctaD (BSSP2_I0481): Cytochrome c oxidase polypeptide I [K02274; EC 7.1.1.9]
- coxB (BSSP2_I0480): Cytochrome c oxidase polypeptide II [K02275; EC 7.1.1.9]
- BSSP2_I0485: Cytochrome c oxidase polypeptide III [K02276; EC 7.1.1.9]
- cyoC (BSSP2_I0039): Cytochrome O ubiquinol oxidase subunit III [K02299]
- cyoD (BSSP2_I0040): Cytochrome O ubiquinol oxidase subunit IV [K02300]
- BSSP2_I1361: RbsD/FucU transport protein family [K02431; EC 5.1.3.29]
- penA (BSSP2_I1458): Cell division protein FtsI (Peptidoglycan synthetase) [K03587; EC 3.4.16.4]
- mtgA (BSSP2_II1219): Monofunctional biosynthetic peptidoglycan transglycosylase [K03814; EC 2.4.99.28]
- BSSP2_II0443: NADH dehydrogenase [K03885; EC 1.6.5.9]
- BSSP2_I0115: Multimodular transpeptidase-transglycosylase [K05366; EC 2.4.99.28, 3.4.16.4]
- BSSP2_I0592: Multimodular transpeptidase-transglycosylase [K05366; EC 2.4.99.28, 3.4.16.4]
- BSSP2_I0932: Multimodular transpeptidase-transglycosylase [K05366; EC 2.4.99.28, 3.4.16.4]
- BSSP2_I1006: D-alanyl-D-alanine carboxypeptidase [K07258; EC 3.4.16.4]
- BSSP2_I0034: Membrane c-type cytochrome cy [K08738]
- BSSP2_II0137: Cytochrome c2 [K08738]
- BSSP2_II0260: Sterol binding protein [K24843]

This pathway is Metabolic pathways - Brucella suis bv. 2 Bs364CITA.
KEGG pathway bsuc01100

[Modules complete in this genome]
- Valine/isoleucine biosynthesis, pyruvate => valine / 2-oxobutanoate => isoleucine (M00019)
- Serine biosynthesis, glycerate-3P => serine (M00020)
- Cysteine biosynthesis, serine => cysteine (M00021)
- Shikimate pathway, phosphoenolpyruvate + erythrose-4P => chorismate (M00022)
- Tryptophan biosynthesis, chorismate => tryptophan (M00023)
- GABA (gamma-Aminobutyrate) shunt (M00027)
- Tetrahydrofolate biosynthesis, GTP => THF (M00126)
- Histidine biosynthesis, PRPP => histidine (M00026)
- Ornithine biosynthesis, glutamate => ornithine (M00028)
- Pyrimidine degradation, uracil => beta-alanine, thymine => 3-aminoisobutanoate (M00046)
- De novo purine biosynthesis, PRPP + glutamine => IMP (M00048)
- Adenine ribonucleotide biosynthesis, IMP => ADP,ATP (M00049)
- Guanine ribonucleotide biosynthesis, IMP => GDP,GTP (M00050)
- Pyrimidine ribonucleotide biosynthesis, UMP => UDP/UTP,CDP/CTP (M00052)
- Cytochrome c oxidase, cbb3-type (M00156)
- Polyamine biosynthesis, arginine => ornithine => putrescine (M00134)
- Deoxyribonucleotide biosynthesis, ADP/GDP/CDP/UDP => dATP/dGTP/dCTP/dUTP (M00053)
- Leucine degradation, leucine => acetoacetate + acetyl-CoA (M00036)
- beta-Oxidation, acyl-CoA synthesis (M00086)
- Glucuronate degradation, glucuronate => pyruvate + glyceraldehyde-3P (M00061)
- Cytochrome bd ubiquinol oxidase (M00153)
- Histidine degradation, histidine => N-formiminoglutamate => glutamate (M00045)
- NADH:quinone oxidoreductase, prokaryotes (M00144)
- Succinate dehydrogenase, prokaryotes (M00149)
- Citrate cycle, first carbon oxidation, oxaloacetate => 2-oxoglutarate (M00010)
- Citrate cycle, second carbon oxidation, 2-oxoglutarate => oxaloacetate (M00011)
- Glyoxylate cycle (M00012)
- Glycolysis, core module involving three-carbon compounds (M00002)
- Gluconeogenesis, oxaloacetate => fructose-6P (M00003)
- Pentose phosphate pathway (Pentose phosphate cycle) (M00004)
- PRPP biosynthesis, ribose-5P => PRPP (M00005)
- Pentose phosphate pathway, oxidative phase, glucose-6P => ribulose-5P (M00006)
- Glutathione biosynthesis, glutamate => glutathione (M00118)
- Pentose phosphate pathway, non-oxidative phase, fructose-6P => ribose-5P (M00007)
- Entner-Doudoroff pathway, glucose-6P => glyceraldehyde-3P + pyruvate (M00008)
- Citrate cycle (TCA cycle, Krebs cycle) (M00009)
- Proline biosynthesis, glutamate => proline (M00015)
- Lysine biosynthesis, succinyl-DAP pathway, aspartate => lysine (M00016)
- Threonine biosynthesis, aspartate => homoserine => threonine (M00018)
- Coenzyme A biosynthesis, pantothenate => CoA (M00120)
- Biotin biosynthesis, pimeloyl-ACP/CoA => biotin (M00123)
- Propanoyl-CoA metabolism, propanoyl-CoA => succinyl-CoA (M00741)
- Assimilatory sulfate reduction, sulfate => H2S (M00176)
- Denitrification, nitrate => nitrogen (M00529)
- Cytochrome bc1 complex respiratory unit (M00151)
- Cytochrome c oxidase, prokaryotes (M00155)
- UDP-Glc biosynthesis, Glc => UDP-Glc (M00549)
- Betaine biosynthesis, choline => betaine (M00555)
- Glycine cleavage system (M00621)
- Cytochrome o ubiquinol oxidase (M00417)
- Isoleucine biosynthesis, threonine => 2-oxobutanoate => isoleucine (M00570)
- F-type ATPase, prokaryotes and chloroplasts (M00157)
- Phosphate acetyltransferase-acetate kinase pathway, acetyl-CoA => acetate (M00579)
- Leucine biosynthesis, 2-oxoisovalerate => 2-oxoisocaproate (M00432)
- Fatty acid biosynthesis, initiation (M00082)
- Fatty acid biosynthesis, elongation (M00083)
- Pyruvate oxidation, pyruvate => acetyl-CoA (M00307)
- Phosphatidylcholine (PC) biosynthesis, PE => PC (M00091)
- Phosphatidylethanolamine (PE) biosynthesis, PA => PS => PE (M00093)
- CAM (Crassulacean acid metabolism), light (M00169)
- Arginine biosynthesis, ornithine => arginine (M00844)
- Lipoic acid biosynthesis, plants and bacteria, octanoyl-ACP => dihydrolipoyl-E2/H (M00881)
- Molybdenum cofactor biosynthesis, GTP => molybdenum cofactor (M00880)
- Pyrimidine deoxyribonucleotide biosynthesis, UDP => dTTP (M00938)
- Proline degradation, proline => glutamate (M00970)
- Guanine ribonucleotide degradation, GMP => Urate (M00959)
- UDP-GlcNAc biosynthesis, prokaryotes, Fru-6P => UDP-GlcNAc (M00909)
- Adenine ribonucleotide degradation, AMP => Urate (M00958)
- UDP-MurNAc biosynthesis, Fru-6P => UDP-MurNAc (M00995)
- GDP-L-Fuc biosynthesis, GDP-Man => GDP-L-Fuc (M01016)
- PreQ1 biosynthesis, GTP => 7-Aminomethyl-7-deazaguanine (M00988)
- UDP-Xyl/L-Ara biosynthesis, UDP-Glc => UDP-Xyl => UDP-L-Ala (M00997)
- GDP-D-Rha4NFormyl biosynthesis, GDP-Man => GDP-D-Rha4N => GDP-D-Rha4NFormyl (M01034)
- GDP-D-Rha4N biosynthesis, Fru-6P => GDP-D-Rha4N (M01006)
- GDP-Man biosynthesis, Fru-6P => GDP-Man (M01000)

[Related pathways]
- Glycolysis / Gluconeogenesis; Citrate cycle (TCA cycle); Pentose phosphate pathway; Pentose and glucuronate interconversions; Fructose and mannose metabolism; Galactose metabolism; Ascorbate and aldarate metabolism; Fatty acid biosynthesis; Fatty acid degradation; Mycolic acid biosynthesis; Secondary bile acid biosynthesis; Ubiquinone and other terpenoid-quinone biosynthesis; Oxidative phosphorylation; Arginine biosynthesis; Purine metabolism; Pyrimidine metabolism; Alanine, aspartate and glutamate metabolism; Glycine, serine and threonine metabolism; Monobactam biosynthesis; Cysteine and methionine metabolism; Valine, leucine and isoleucine degradation; Valine, leucine and isoleucine biosynthesis; Lysine biosynthesis; Lysine degradation; Arginine and proline metabolism; Carbapenem biosynthesis; Histidine metabolism; Tyrosine metabolism; Phenylalanine metabolism; Chlorocyclohexane and chlorobenzene degradation; Benzoate degradation; Tryptophan metabolism; Phenylalanine, tyrosine and tryptophan biosynthesis; Novobiocin biosynthesis; beta-Alanine metabolism; Taurine and hypotaurine metabolism; Phosphonate and phosphinate metabolism; Selenocompound metabolism; Cyanoamino acid metabolism; D-Amino acid metabolism; Glutathione metabolism; Starch and sucrose metabolism; Amino sugar and nucleotide sugar metabolism; Streptomycin biosynthesis; Polyketide sugar unit biosynthesis; Lipopolysaccharide biosynthesis; Biosynthesis of various nucleotide sugars; O-Antigen repeat unit biosynthesis; Exopolysaccharide biosynthesis; Peptidoglycan biosynthesis; Teichoic acid biosynthesis; Glycerolipid metabolism; Inositol phosphate metabolism; Glycerophospholipid metabolism; Pyruvate metabolism; Xylene degradation; Chloroalkane and chloroalkene degradation; Naphthalene degradation; Aminobenzoate degradation; Glyoxylate and dicarboxylate metabolism; Nitrotoluene degradation; Propanoate metabolism; Styrene degradation; Butanoate metabolism; C5-Branched dibasic acid metabolism; One carbon pool by folate; Methane metabolism; Carbon fixation by Calvin cycle; Other carbon fixation pathways; Thiamine metabolism; Riboflavin metabolism; Vitamin B6 metabolism; Nicotinate and nicotinamide metabolism; Pantothenate and CoA biosynthesis; Biotin metabolism; Lipoic acid metabolism; Folate biosynthesis; Porphyrin metabolism; Terpenoid backbone biosynthesis; Carotenoid biosynthesis; Pinene, camphor and geraniol degradation; Nitrogen metabolism; Sulfur metabolism; Caprolactam degradation; Biosynthesis of various plant secondary metabolites; Biosynthesis of unsaturated fatty acids; Biosynthesis of siderophore group nonribosomal peptides
